Path2Models BMID000000141140: Methane metabolism
Organism: Burkholderia rhizoxinica (strain DSM 19002 / CIP 109453 / HKI 454)
29 reactions and 52 genes.
The model assigns no subsystems; reactions are grouped by the KEGG pathway of their KEGG reaction, so a group may be only a fragment of its pathway. Arrows are two-way because the pipeline did not curate directions.

1. D-fructose-1,6-bisphosphate D-glyceraldehyde-3-phosphate-lyase (glycerone-phosphate-forming) (MNXR2184_i), EC 4.1.2.13
   D-fructofuranose 1,6-bisphosphate(4-) <=> D-glyceraldehyde 3-phosphate + glycerone phosphate  (intracellular)
   Genes: RBRH_01310 or MetaCyc_GJIB_2471_MONOMER

2. D-Fructose-1,6-bisphosphate 1-phosphohydrolase (MNXR39683_i), EC 3.1.3.11
   H2O + D-fructofuranose 1,6-bisphosphate(4-) <=> beta-D-fructofuranose 6-phosphate(2-) + phosphate  (intracellular)
   Genes: RBRH_00086 or MetaCyc_GJIB_683_MONOMER

3. ATP:D-fructose-6-phosphate 1-phosphotransferase (MNXR39694_i), EC 2.7.1.11
   H(+) + D-fructofuranose 1,6-bisphosphate(4-) + ADP <=> ATP + beta-D-fructofuranose 6-phosphate(2-)  (intracellular)
   Genes: RBRH_00086

4. 3-Phosphoserine:2-oxoglutarate aminotransferase (MNXR32268_i), EC 2.6.1.52
   2-oxoglutarate + O-phospho-L-serine <=> 3-phospho-hydroxypyruvate + L-glutamate  (intracellular)
   Genes: RBRH_01712 or MetaCyc_GJIB_716_MONOMER

5. 3-Phospho-D-glycerate:NAD+ 2-oxidoreductase (MNXR4184_i), EC 1.1.1.95
   H(+) + NADH(2-) + 3-phospho-hydroxypyruvate <=> 3-phospho-D-glycerate + NAD(+)  (intracellular)
   Genes: RBRH_01278 or MetaCyc_GJIB_2927_MONOMER

6. 2-Phospho-D-glycerate 2,3-phosphomutase (MNXR4195_i), EC 5.4.2.1, 5.4.2.4
   3-phospho-D-glycerate <=> 2-phospho-D-glycerate  (intracellular)
   Genes: RBRH_02197 or MetaCyc_GJIB_2717_MONOMER

7. 2-phospho-D-glycerate hydro-lyase (phosphoenolpyruvate-forming) (MNXR1898_i), EC 4.2.1.11
   H2O + phosphoenolpyruvate <=> 2-phospho-D-glycerate  (intracellular)
   Genes: RBRH_03848 or MetaCyc_GJIB_1999_MONOMER

8. ATP:(R)-glycerate 2-phosphotransferase (MNXR2757_i), EC 2.7.1.165, 2.7.1.31
   H(+) + 2-phospho-D-glycerate + ADP <=> D-glycerate + ATP  (intracellular)

9. (S)-malate:NAD+ oxidoreductase (MNXR3464_i), EC 1.1.1.299, 1.1.1.37, 1.1.1.38
   H(+) + NADH(2-) + oxaloacetate <=> NAD(+) + (S)-malate  (intracellular)
   Genes: RBRH_00167 or MetaCyc_GJIB_2154_MONOMER

10. (S)-Malate:CoA ligase (ADP-forming) (MNXR9750_i), EC 6.2.1.9
   CoA + ATP + (S)-malate <=> (S)-malyl-CoA + ADP + phosphate  (intracellular)
   Genes: MetaCyc_GJIB_2155_MONOMER

11. (3S)-3-carboxy-3-hydroxypropanoyl-CoA glyoxylate-lyase (acetyl-CoA-forming) (MNXR7109_i), EC 4.1.3.24
   acetyl-CoA(4-) + glyoxylate <=> (S)-malyl-CoA  (intracellular)
   Genes: MetaCyc_GJIB_2155_MONOMER

12. Formate:NAD+ oxidoreductase (MNXR2200_i), EC 1.2.1.2
   formate + NAD(+) <=> NADH(2-) + CO(2)  (intracellular)
   Genes: RBRH_00067 or RBRH_00068 or RBRH_00069 or RBRH_00070 or MetaCyc_GJIB_697_MONOMER or MetaCyc_GJIB_698_MONOMER or MetaCyc_GJIB_699_MONOMER or MetaCyc_GJIB_700_MONOMER or MetaCyc_GJIB_1942_MONOMER

13. phosphate:oxaloacetate carboxy-lyase (adding phosphate;phosphoenolpyruvate-forming) (MNXR4381_i), EC 4.1.1.31
   H(+) + oxaloacetate + phosphate <=> CO(2) + H2O + phosphoenolpyruvate  (intracellular)
   Genes: RBRH_03119 or RBRH_01276

14. pyruvate:ferredoxin 2-oxidoreductase (CoA-acetylating) (MNXR56605_i), EC 1.2.7.-, 1.2.7.1
   H(+) + CO(2) + reduced ferredoxin + acetyl-CoA(4-) <=> CoA + oxidized ferredoxin + pyruvate  (intracellular)
   Genes: RBRH_02970 or RBRH_02971 or RBRH_03513 or RBRH_03621 or RBRH_03816 or RBRH_03817 or RBRH_03818 or MetaCyc_GJIB_2785_MONOMER

15. ATP:pyruvate,water phosphotransferase (MNXR4414_i), EC 2.7.9.2
   H2O + pyruvate + ATP <=> 2 H(+) + AMP + phosphoenolpyruvate + phosphate  (intracellular)
   Genes: RBRH_00043 or RBRH_01311 or MetaCyc_GJIB_1562_MONOMER

16. formate:NADP+ oxidoreductase (MNXR6148_i), EC 1.2.1.2, 1.2.1.43
   formate + NADP(+) <=> CO(2) + NADPH  (intracellular)
   Genes: RBRH_00067 or RBRH_00068 or RBRH_00069 or RBRH_00070

17. L-glutamate:coenzyme F420-0 ligase (GDP-forming) (MNXR55556_i), EC 6.3.2.31
   H(+) + F420-0(2-) + GTP + L-glutamate <=> H(+) + coenzyme F420-1(3-) + GDP(2-) + phosphate  (intracellular)
   Genes: RBRH_02549

18. L-glutamate:coenzyme F420-1 ligase (GDP-forming) (MNXR55557_i), EC 6.3.2.34
   H(+) + coenzyme F420-1(3-) + GTP + L-glutamate <=> H(+) + GDP(2-) + coenzyme gamma-F420-2(4-) + phosphate  (intracellular)
   Genes: RBRH_02549

19. O-phospho-L-serine phosphohydrolase (MNXR4486_i), EC 3.1.3.2, 3.1.3.26, 3.1.3.3, 3.1.3.8
   H2O + O-phospho-L-serine <=> L-serine + phosphate  (intracellular)
   Genes: RBRH_03703 or MetaCyc_GJIB_459_MONOMER or MetaCyc_GJIB_1420_MONOMER

20. 5,10-Methylenetetrahydrofolate:glycine hydroxymethyltransferase (MNXR2619_i), EC 2.1.2.1
   (6R)-5,10-methylenetetrahydrofolate + H2O + glycine <=> L-serine + (6S)-5,6,7,8-tetrahydrofolate  (intracellular)
   Genes: RBRH_01534 or RBRH_00846 or MetaCyc_GJIB_2083_MONOMER

21. 5,10-methylenetetrahydromethanopterin:glycine hydroxymethyltransferase (MNXR18595_i), EC 2.1.2.-, 2.1.2.1
   H2O + glycine + 5,10-methylenetetrahydromethanopterin(3-) <=> L-serine + 5,6,7,8-tetrahydromethanopterin(3-)  (intracellular)
   Genes: RBRH_01534

22. L-Serine:glyoxylate aminotransferase (MNXR5465_i), EC 2.6.1.45
   L-serine + glyoxylate <=> glycine + 3-hydroxypyruvate  (intracellular)
   Genes: RBRH_01534 or MetaCyc_GJIB_3535_MONOMER

23. (2S)-lactyl-2-diphospho-5'-guanosine:7,8-didemethyl-8-hydroxy-5-deazariboflavin lactylphosphotransferase (MNXR3262_i), EC 2.7.8.28
   H(+) + GMP(3-) + F420-0(2-) <=> 7,8-didemethyl-8-hydroxy-5-deazariboflavin + L-lactyl-2-diphospho-5'-guanosine  (intracellular)
   Genes: RBRH_02552

24. 4-hydroxyphenylpyruvate:5-amino-6-(D-ribitylamino)uracil 4-hydroxybenzyltransferase (MNXR9048_i), EC 2.5.1.77
   3 H(+) + NH4(+) + 7,8-didemethyl-8-hydroxy-5-deazariboflavin + oxalate(2-) + 2 5'-deoxyadenosine + 2 L-methionine zwitterion <=> H(+) + 3-(4-hydroxyphenyl)pyruvate + 2 S-adenosyl-L-methionine + H2O + 5-amino-6-(D-ribitylamino)uracil  (intracellular)
   Genes: MetaCyc_GJIB_2185_MONOMER

25. GTP:2-phospho-L-lactate guanylyltransferase (MNXR3325_i), EC 2.7.7.68
   H(+) + (2S)-2-phospholactate + GTP <=> diphosphate(3-) + L-lactyl-2-diphospho-5'-guanosine  (intracellular)
   Genes: RBRH_02550

26. Acetate:CoA ligase (AMP-forming) (MNXR453_i), EC 6.2.1.1
   diphosphate(3-) + AMP + acetyl-CoA(4-) <=> CoA + acetate + ATP  (intracellular)
   Genes: RBRH_03924 or MetaCyc_GJIB_1921_MONOMER

27. ATP:acetate phosphotransferase (MNXR390_i), EC 2.7.2.1, 2.7.2.15
   acetyl phosphate(2-) + ADP <=> acetate + ATP  (intracellular)
   Genes: MetaCyc_GJIB_2270_MONOMER

28. S-(hydroxymethyl)glutathione synthase (MNXR2064_i), EC 4.4.1.22
   formaldehyde + glutathione <=> S-(hydroxymethyl)glutathione(1-)  (intracellular)

29. acetyl-CoA:phosphate acetyltransferase (MNXR4502_i), EC 2.3.1.8
   CoA + acetyl phosphate(2-) <=> acetyl-CoA(4-) + phosphate  (intracellular)
   Genes: MetaCyc_GJIB_384_MONOMER

Genes: RBRH_01310, MetaCyc_GJIB_2471_MONOMER, RBRH_03848, MetaCyc_GJIB_1999_MONOMER, RBRH_02197, MetaCyc_GJIB_2717_MONOMER, RBRH_00086, MetaCyc_GJIB_683_MONOMER, RBRH_03924, MetaCyc_GJIB_1921_MONOMER, RBRH_00167, MetaCyc_GJIB_2154_MONOMER, RBRH_01278, MetaCyc_GJIB_2927_MONOMER, RBRH_01712, MetaCyc_GJIB_716_MONOMER, RBRH_03703, MetaCyc_GJIB_459_MONOMER, MetaCyc_GJIB_1420_MONOMER, RBRH_01534, RBRH_00846, MetaCyc_GJIB_2083_MONOMER, RBRH_03119, RBRH_01276, RBRH_00043, RBRH_01311, MetaCyc_GJIB_1562_MONOMER, RBRH_00067, RBRH_00068, RBRH_00069, RBRH_00070, MetaCyc_GJIB_697_MONOMER, MetaCyc_GJIB_698_MONOMER, MetaCyc_GJIB_699_MONOMER, MetaCyc_GJIB_700_MONOMER, MetaCyc_GJIB_1942_MONOMER, RBRH_02552, RBRH_02550, RBRH_02549, RBRH_02970, RBRH_02971, RBRH_03513, RBRH_03621, RBRH_03816, RBRH_03817, RBRH_03818, MetaCyc_GJIB_2785_MONOMER, MetaCyc_GJIB_3535_MONOMER, MetaCyc_GJIB_2185_MONOMER, MetaCyc_GJIB_2155_MONOMER, MetaCyc_GJIB_2270_MONOMER, MetaCyc_GJIB_384_MONOMER